One subsystem of 1950664.0 (lanl/friendlyNets), a genome-scale metabolic model of Bacteroidales bacterium UBA5918: 20 reactions and 13 genes.
The model file names no subsystems; reactions are grouped by the subsystem or pathway that their identifiers have in BiGG, VMH, KEGG or MetaCyc, so a group may be only a fragment of its pathway.

1. phosphoenolpyruvate:D-arabinose-5-phosphate C-(1-carboxyvinyl)transferase (phosphate-hydrolysing, 2-carboxy-2-oxoethyl-forming), EC 2.5.1.55, 4.1.2.16
   H2O + Phosphoenolpyruvate + D-Arabinose5-phosphate -> 3-Deoxy-D-manno-octulosonate8-phosphate + Phosphate  (cytosol)
   Genes: MDA3821803.1

2. 3-Deoxy-D-manno-octulosonate-8-phosphate 8-phosphohydrolase, EC 3.1.3.45
   H2O + 3-Deoxy-D-manno-octulosonate8-phosphate -> Phosphate + KDO  (cytosol)

3. CTP:3-deoxy-D-manno-octulosonate cytidylyltransferase, EC 2.7.7.38
   KDO + CTP -> CMP-KDO + PPi + H+  (cytosol)
   Genes: MDA3823453.1

4. CMP-3-deoxy-D-manno-oct-2-ulosonate:(KDO)-lipid IVA 3-deoxy-D-manno-oct-2-ulosonate transferase, EC 2.4.99.13
   KDO-lipid IV(A) + CMP-KDO -> CMP + H+ + kdo2-lipid iva  (cytosol)

5. Endotoxin Synthesis (lauroyl transferase), EC 2.3.1.-, 2.3.1.241
   kdo2-lipid iva + Dodecanoyl-ACP -> Lauroyl-KDO2-lipid IV(A) + ACP  (cytosol)

6. Endotoxin Synthesis (myristoyl transferase), EC 2.3.1.-
   Lauroyl-KDO2-lipid IV(A) + Myristoyl-ACP -> kdo2-lipid a + ACP  (cytosol)

7. CMP-3-deoxy-D-manno-oct-2-ulosonate:lipid IVA 3-deoxy-D-manno-oct-2-ulosonate transferase, EC 2.4.99.12
   CMP-KDO + Lipid IV(A) -> CMP + H+ + KDO-lipid IV(A)  (cytosol)

8. D-glycero-beta-D-manno-heptose-7-phosphate aldose-ketose-isomerase, EC 5.3.1.28
   Sedoheptulose7-phosphate <-> D-Glycero-D-manno-heptose7-phosphate  (cytosol)
   Genes: MDA3821616.1

9. ATP:D-glycero-beta-D-manno-heptose 7-phosphate 1-phosphotransferase, EC 2.7.1.167
   D-Glycero-D-manno-heptose7-phosphate + ATP -> D-Glycero-D-manno-heptose1-7-bisphosphate + ADP + H+  (cytosol)
   Genes: MDA3823688.1 or MDA3823688.1

10. D-glycero-beta-D-manno-heptose 1,7-bisphosphate 7-phosphohydrolase, EC 3.1.3.82
   H2O + D-Glycero-D-manno-heptose1-7-bisphosphate -> D-Glycero-D-manno-heptose1-phosphate + Phosphate  (cytosol)
   Genes: MDA3823412.1

11. ATP:D-glycero-beta-D-manno-heptose 1-phosphate adenylyltransferase, EC 2.7.7.70
   ATP + D-Glycero-D-manno-heptose1-phosphate -> ADP-D-glycero-D-manno-heptose + PPi  (cytosol)
   Genes: MDA3823688.1 or MDA3823688.1

12. ADP-D-glycero-D-manno-heptose 6-epimerase, EC 5.1.3.20
   ADP-D-glycero-D-manno-heptose <-> ADP-L-glycero-D-manno-heptose  (cytosol)
   Genes: MDA3822947.1

13. (R)-3-Hydroxytetradecanoly-[acyl-carrier-protein]:UDP-N-acetyl-glucosamine 3-O-(3-hydroxytetradecanoyl)transferase, EC 2.3.1.129
   UDP-N-acetylglucosamine + H+ + HMA -> UDP-3-O-(beta-hydroxymyristoyl)-N-acetylglucosamine + ACP  (cytosol)
   Genes: MDA3821338.1

14. UDP-3-O-[(3R)-3-hydroxymyristoyl]-N-acetylglucosamine amidohydrolase, EC 3.5.1.108
   UDP-3-O-(beta-hydroxymyristoyl)-N-acetylglucosamine + H2O <-> Acetate + UDP-3-O-(beta-hydroxymyristoyl)-D-glucosamine  (cytosol)
   Genes: MDA3822730.1

15. (3R)-3-hydroxymyristoyl-[acyl-carrier protein]:UDP-3-O-[(3R)-3-hydroxymyristoyl]-alpha-D-glucosamine N-acetyltransferase, EC 2.3.1.191
   UDP-3-O-(beta-hydroxymyristoyl)-D-glucosamine + HMA -> UDP-2,3-bis(3-hydroxytetradecanoyl)glucosamine + ACP  (cytosol)
   Genes: MDA3822731.1 or MDA3821340.1

16. UDP-2,3-bis(3-hydroxytetradecanoyl)glucosamine:2,3-bis-(3-hydroxytetradecanoyl)-alpha-D-glucosaminyl-1-phosphate 2,3-bis(3-hydroxytetradecanoyl)-glucosaminyltransferase, EC 2.4.1.182
   UDP-2,3-bis(3-hydroxytetradecanoyl)glucosamine + Lipid X <-> UDP + Lipid A disaccharide  (cytosol)
   Genes: MDA3822572.1

17. ATP:2,3,2',3'-tetrakis(3-hydroxytetradecanoyl)-D-glucosaminyl-beta-D-1,6-glucosaminyl-alpha-phosphate 4-O'-phosphotransferase, EC 2.7.1.130
   Lipid A disaccharide + ATP -> Lipid IV(A) + ADP + H+  (cytosol)
   Genes: MDA3823820.1

18. UDP-2,3-bis[(3R)-3-hydroxymyristoyl]-alpha-D-glucosamine 2,3-bis[(3R)-3-hydroxymyristoyl]-beta-D-glucosaminyl 1-phosphate phosphohydrolase, EC 3.6.1.54
   H2O + UDP-2,3-bis(3-hydroxytetradecanoyl)glucosamine -> 2 H+ + UMP + Lipid X  (cytosol)

19. D-glycero-alpha-D-manno-heptose 7-phosphate aldose-ketose-isomerase, EC 5.3.1.28
   Sedoheptulose7-phosphate <-> (5R)-5-[(1R)-1-hydroxy-2-(phosphonatooxy)ethyl]-alpha-D-lyxopyranose  (cytosol)
   Genes: MDA3821616.1

20. ATP:D-glycero-alpha-D-manno-heptose 7-phosphate 1-phosphotransferase, EC 2.7.1.168
   ATP + (5R)-5-[(1R)-1-hydroxy-2-(phosphonatooxy)ethyl]-alpha-D-lyxopyranose -> (5R)-5-[(1R)-1-hydroxy-2-(phosphonatooxy)ethyl]-1-O-phosphonato-alpha-D-lyxopyranose + ADP + H+  (cytosol)
   Genes: MDA3822693.1

Genes: MDA3823820.1, MDA3821803.1, MDA3823688.1, MDA3823412.1, MDA3822572.1, MDA3822731.1, MDA3821340.1, MDA3821616.1, MDA3822730.1, MDA3823453.1, MDA3821338.1, MDA3822947.1, MDA3822693.1

Subsystem: Lipopolysaccharide biosynthesis